A KEGG organism pathway
Organism: Sphingobium sp. YBL2 (Prokaryotes > Bacteria > Alphaproteobacteria > Sphingobium)
Projected from a reference pathway through KEGG orthologs, so not all of it need apply to this organism.
Only part of this genome's gene assignments is listed here. (part 1 of 3)

Reaction sequence 1:
Step 1: Pyruvate <=> (S)-2-Acetolactate. (S)-2-Acetolactate + CO2 <=> 2 Pyruvate (R00226, EC 2.2.1.6). Catalysed by acetolactate synthase I/II/III large subunit: TZ53_01995, TZ53_05100, TZ53_05130, TZ53_16880; acetolactate synthase I/III small subunit: TZ53_16870.
Step 2: (S)-2-Acetolactate <=> 3-Hydroxy-3-methyl-2-oxobutanoic acid (R05071, EC 1.1.1.86). Catalysed by ketol-acid reductoisomerase: TZ53_16865.
Step 3: 3-Hydroxy-3-methyl-2-oxobutanoic acid <=> (R)-2,3-Dihydroxy-3-methylbutanoate. (R)-2,3-Dihydroxy-3-methylbutanoate + NADP+ <=> 3-Hydroxy-3-methyl-2-oxobutanoic acid + NADPH + H+ (R04440, EC 1.1.1.86). Catalysed by ketol-acid reductoisomerase: TZ53_16865.
  Alternative to steps 2-3: (S)-2-Acetolactate => (R)-2,3-Dihydroxy-3-methylbutanoate. (R)-2,3-Dihydroxy-3-methylbutanoate + NADP+ <=> (S)-2-Acetolactate + NADPH + H+ (R04439, EC 1.1.1.86). Catalysed by ketol-acid reductoisomerase: TZ53_16865.
Step 4: (R)-2,3-Dihydroxy-3-methylbutanoate <=> 3-Methyl-2-oxobutanoic acid. (R)-2,3-Dihydroxy-3-methylbutanoate <=> 3-Methyl-2-oxobutanoic acid + H2O (R04441, EC 4.2.1.9). Catalysed by dihydroxy-acid dehydratase: TZ53_04970.
Step 5: 3-Methyl-2-oxobutanoic acid <=> L-Valine. L-Valine + 2-Oxoglutarate <=> 3-Methyl-2-oxobutanoic acid + L-Glutamate (R01214, EC 2.6.1.42). Catalysed by branched-chain amino acid aminotransferase: TZ53_03305.
Step 6: New starting compound: 2-Oxobutanoate <=> (S)-2-Aceto-2-hydroxybutanoate. Pyruvate + 2-Oxobutanoate <=> (S)-2-Aceto-2-hydroxybutanoate + CO2 (R08648, EC 2.2.1.6). Catalysed by acetolactate synthase I/II/III large subunit: TZ53_01995, TZ53_05100, TZ53_05130, TZ53_16880; acetolactate synthase I/III small subunit: TZ53_16870.
Step 7: (S)-2-Aceto-2-hydroxybutanoate <=> (R)-3-Hydroxy-3-methyl-2-oxopentanoate (R05069, EC 1.1.1.86). Catalysed by ketol-acid reductoisomerase: TZ53_16865.
Step 8: (R)-3-Hydroxy-3-methyl-2-oxopentanoate <=> (R)-2,3-Dihydroxy-3-methylpentanoate. (R)-2,3-Dihydroxy-3-methylpentanoate + NADP+ <=> (R)-3-Hydroxy-3-methyl-2-oxopentanoate + NADPH + H+ (R05068, EC 1.1.1.86). Catalysed by ketol-acid reductoisomerase: TZ53_16865.
Step 9: (R)-2,3-Dihydroxy-3-methylpentanoate <=> (S)-3-Methyl-2-oxopentanoic acid. (R)-2,3-Dihydroxy-3-methylpentanoate <=> (S)-3-Methyl-2-oxopentanoic acid + H2O (R05070, EC 4.2.1.9). Catalysed by dihydroxy-acid dehydratase: TZ53_04970.
Step 10: (S)-3-Methyl-2-oxopentanoic acid <=> L-Isoleucine. L-Isoleucine + 2-Oxoglutarate <=> (S)-3-Methyl-2-oxopentanoic acid + L-Glutamate (R02199, EC 2.6.1.42). Catalysed by branched-chain amino acid aminotransferase: TZ53_03305.

Reaction sequence 2:
Step 1: 5-Phospho-alpha-D-ribose 1-diphosphate <=> 1-(5-Phospho-D-ribosyl)-ATP. 1-(5-Phospho-D-ribosyl)-ATP + Diphosphate <=> ATP + 5-Phospho-alpha-D-ribose 1-diphosphate (R01071, EC 2.4.2.17). Catalysed by ATP phosphoribosyltransferase: hisG (TZ53_10415); ATP phosphoribosyltransferase regulatory subunit: TZ53_10560.
Step 2: 1-(5-Phospho-D-ribosyl)-ATP <=> Phosphoribosyl-AMP. 1-(5-Phospho-D-ribosyl)-ATP + H2O <=> Phosphoribosyl-AMP + Diphosphate (R04035, EC 3.6.1.31). Catalysed by phosphoribosyl-ATP pyrophosphohydrolase: TZ53_15460.
Step 3: Phosphoribosyl-AMP <=> 5-(5-Phospho-D-ribosylaminoformimino)-1-(5-phosphoribosyl)-imidazole-4-carboxamide. Phosphoribosyl-AMP + H2O <=> 5-(5-Phospho-D-ribosylaminoformimino)-1-(5-phosphoribosyl)-imidazole-4-carboxamide (R04037, EC 3.5.4.19). Catalysed by phosphoribosyl-AMP cyclohydrolase: TZ53_17270.
Step 4: 5-(5-Phospho-D-ribosylaminoformimino)-1-(5-phosphoribosyl)-imidazole-4-carboxamide <=> N-(5'-Phospho-D-1'-ribulosylformimino)-5-amino-1-(5''-phospho-D-ribosyl)-4-imidazolecarboxamide (R04640, EC 5.3.1.16). Catalysed by phosphoribosylformimino-5-aminoimidazole carboxamide ribotide isomerase: TZ53_15475.
Step 5: N-(5'-Phospho-D-1'-ribulosylformimino)-5-amino-1-(5''-phospho-D-ribosyl)-4-imidazolecarboxamide <=> D-erythro-1-(Imidazol-4-yl)glycerol 3-phosphate. N-(5'-Phospho-D-1'-ribulosylformimino)-5-amino-1-(5''-phospho-D-ribosyl)-4-imidazolecarboxamide + L-Glutamine <=> D-erythro-1-(Imidazol-4-yl)glycerol 3-phosphate + 1-(5'-Phosphoribosyl)-5-amino-4-imidazolecarboxamide + L-Glutamate (R04558, EC 4.3.2.10). Catalysed by imidazole glycerol-phosphate synthase subunit HisF: TZ53_15470; imidazole glycerol-phosphate synthase subunit HisH: TZ53_15480.
Step 6: D-erythro-1-(Imidazol-4-yl)glycerol 3-phosphate <=> 3-(Imidazol-4-yl)-2-oxopropyl phosphate. D-erythro-1-(Imidazol-4-yl)glycerol 3-phosphate <=> 3-(Imidazol-4-yl)-2-oxopropyl phosphate + H2O (R03457, EC 4.2.1.19). Catalysed by imidazoleglycerol-phosphate dehydratase: TZ53_15485.
Step 7: 3-(Imidazol-4-yl)-2-oxopropyl phosphate <=> L-Histidinol phosphate. L-Histidinol phosphate + 2-Oxoglutarate <=> 3-(Imidazol-4-yl)-2-oxopropyl phosphate + L-Glutamate (R03243, EC 2.6.1.9). Catalysed by histidinol-phosphate aminotransferase: TZ53_00310, TZ53_00315, TZ53_10110.
Step 8: L-Histidinol phosphate <=> L-Histidinol. L-Histidinol phosphate + H2O <=> L-Histidinol + Orthophosphate (R03013, EC 3.1.3.15). Catalysed by histidinol-phosphatase: TZ53_10185.
Step 9: L-Histidinol <=> L-Histidinal. L-Histidinol + NAD+ <=> L-Histidinal + NADH + H+ (R03012, EC 1.1.1.23). Catalysed by histidinol dehydrogenase: TZ53_10410.
Step 10: L-Histidinal <=> L-Histidine. L-Histidinal + H2O + NAD+ <=> L-Histidine + NADH + H+ (R01163, EC 1.1.1.23). Catalysed by histidinol dehydrogenase: TZ53_10410.

Reaction sequence 3:
Step 1: Phosphoenolpyruvate + D-Erythrose 4-phosphate <=> 2-Dehydro-3-deoxy-D-arabino-heptonate 7-phosphate. Phosphoenolpyruvate + D-Erythrose 4-phosphate + H2O <=> 2-Dehydro-3-deoxy-D-arabino-heptonate 7-phosphate + Orthophosphate (R01826, EC 2.5.1.54). Catalysed by 3-deoxy-7-phosphoheptulonate synthase: TZ53_02680.
Step 2: 2-Dehydro-3-deoxy-D-arabino-heptonate 7-phosphate <=> 3-Dehydroquinate. 2-Dehydro-3-deoxy-D-arabino-heptonate 7-phosphate <=> 3-Dehydroquinate + Orthophosphate (R03083, EC 4.2.3.4). Catalysed by 3-dehydroquinate synthase: TZ53_15005.
Step 3: 3-Dehydroquinate <=> 3-Dehydroshikimate. 3-Dehydroquinate <=> 3-Dehydroshikimate + H2O (R03084, EC 4.2.1.10). Catalysed by 3-dehydroquinate dehydratase II: TZ53_11795.
Step 4: 3-Dehydroshikimate <=> Shikimate. Shikimate + NADP+ <=> 3-Dehydroshikimate + NADPH + H+ (R02413, EC 1.1.1.25). Catalysed by shikimate dehydrogenase: TZ53_04525, TZ53_21355.
Step 5: Shikimate <=> Shikimate 3-phosphate. ATP + Shikimate <=> ADP + Shikimate 3-phosphate (R02412, EC 2.7.1.71). Catalysed by shikimate kinase: TZ53_15010.
Step 6: Shikimate 3-phosphate <=> 5-O-(1-Carboxyvinyl)-3-phosphoshikimate. Phosphoenolpyruvate + Shikimate 3-phosphate <=> Orthophosphate + 5-O-(1-Carboxyvinyl)-3-phosphoshikimate (R03460, EC 2.5.1.19). Catalysed by 3-phosphoshikimate 1-carboxyvinyltransferase: TZ53_17340.
Step 7: 5-O-(1-Carboxyvinyl)-3-phosphoshikimate <=> Chorismate. 5-O-(1-Carboxyvinyl)-3-phosphoshikimate <=> Chorismate + Orthophosphate (R01714, EC 4.2.3.5). Catalysed by chorismate synthase: TZ53_10605.

Reaction sequence 4:
Step 1: Chorismate <=> Anthranilate. Chorismate + Ammonia <=> Anthranilate + Pyruvate + H2O (R00985, EC 4.1.3.27). Catalysed by anthranilate synthase component I: TZ53_15885; anthranilate synthase component II: TZ53_15210. Alternatively: Chorismate + L-Glutamine <=> Anthranilate + Pyruvate + L-Glutamate (R00986, EC 4.1.3.27). Catalysed by anthranilate synthase component I: TZ53_15885; anthranilate synthase component II: TZ53_15210.
Step 2: Anthranilate <=> N-(5-Phospho-D-ribosyl)anthranilate. N-(5-Phospho-D-ribosyl)anthranilate + Diphosphate <=> Anthranilate + 5-Phospho-alpha-D-ribose 1-diphosphate (R01073, EC 2.4.2.18). Catalysed by anthranilate phosphoribosyltransferase: TZ53_15205.
Step 3: N-(5-Phospho-D-ribosyl)anthranilate <=> 1-(2-Carboxyphenylamino)-1-deoxy-D-ribulose 5-phosphate (R03509, EC 5.3.1.24). Catalysed by phosphoribosylanthranilate isomerase: TZ53_17425.
Step 4: 1-(2-Carboxyphenylamino)-1-deoxy-D-ribulose 5-phosphate <=> Indoleglycerol phosphate. 1-(2-Carboxyphenylamino)-1-deoxy-D-ribulose 5-phosphate <=> Indoleglycerol phosphate + CO2 + H2O (R03508, EC 4.1.1.48). Catalysed by indole-3-glycerol phosphate synthase: TZ53_15200.
Step 5: Indoleglycerol phosphate <=> L-Tryptophan. L-Serine + Indoleglycerol phosphate <=> L-Tryptophan + D-Glyceraldehyde 3-phosphate + H2O (R02722, EC 4.2.1.20). Catalysed by tryptophan synthase alpha chain: trpA (TZ53_17415); tryptophan synthase beta chain: TZ53_17420.

Reaction sequence 5:
Step 1: Acetyl-CoA + Oxaloacetate <=> Citrate. Citrate + CoA <=> Acetyl-CoA + H2O + Oxaloacetate (R00351, EC 2.3.3.1). Catalysed by citrate synthase: TZ53_14080, gltA (TZ53_15170).
Step 2: Citrate <=> cis-Aconitate. Citrate <=> cis-Aconitate + H2O (R01325, EC 4.2.1.3). Catalysed by aconitate hydratase: TZ53_20350.
Step 3: cis-Aconitate <=> Isocitrate. Isocitrate <=> cis-Aconitate + H2O (R01900, EC 4.2.1.3). Catalysed by aconitate hydratase: TZ53_20350.
Step 4: Isocitrate <=> Glyoxylate. Isocitrate <=> Succinate + Glyoxylate (R00479, EC 4.1.3.1). Catalysed by isocitrate/methylisocitrate lyase: TZ53_01110.
Step 5: Acetyl-CoA + Glyoxylate <=> (S)-Malate. (S)-Malate + CoA <=> Acetyl-CoA + H2O + Glyoxylate (R00472, EC 2.3.3.9). Catalysed by malate synthase: TZ53_17300.
Step 6: (S)-Malate <=> Oxaloacetate. (S)-Malate + NAD+ <=> Oxaloacetate + NADH + H+ (R00342, EC 1.1.1.37). Catalysed by malate dehydrogenase: TZ53_14850.

Reaction sequence 6:
Step 1: L-Aspartate <=> 4-Phospho-L-aspartate. ATP + L-Aspartate <=> ADP + 4-Phospho-L-aspartate (R00480, EC 2.7.2.4). Catalysed by aspartate kinase: TZ53_00370.
Step 2: 4-Phospho-L-aspartate <=> L-Aspartate 4-semialdehyde. L-Aspartate 4-semialdehyde + Orthophosphate + NADP+ <=> 4-Phospho-L-aspartate + NADPH + H+ (R02291, EC 1.2.1.11). Catalysed by aspartate-semialdehyde dehydrogenase: TZ53_18940.
Step 3: L-Aspartate 4-semialdehyde <=> L-Homoserine. L-Homoserine + NAD+ <=> L-Aspartate 4-semialdehyde + NADH + H+ (R01773, EC 1.1.1.3). Catalysed by homoserine dehydrogenase: TZ53_12650. Alternatively: L-Homoserine + NADP+ <=> L-Aspartate 4-semialdehyde + NADPH + H+ (R01775, EC 1.1.1.3). Catalysed by homoserine dehydrogenase: TZ53_12650.
Step 4: L-Homoserine <=> O-Phospho-L-homoserine. ATP + L-Homoserine <=> ADP + O-Phospho-L-homoserine (R01771, EC 2.7.1.39). Catalysed by homoserine kinase type II: TZ53_01050.
Step 5: O-Phospho-L-homoserine <=> L-Threonine. O-Phospho-L-homoserine + H2O <=> L-Threonine + Orthophosphate (R01466, EC 4.2.3.1). Catalysed by threonine synthase: TZ53_12010.

Reaction sequence 7 (genes listed for only part of it):
Step 1: Geranylgeranyl diphosphate <=> Prephytoene diphosphate. 2 Geranylgeranyl diphosphate <=> Diphosphate + Prephytoene diphosphate (R02065, EC 2.5.1.32). Catalysed by 15-cis-phytoene synthase: TZ53_10675.
Step 2: Prephytoene diphosphate <=> 15-cis-Phytoene. Prephytoene diphosphate <=> Diphosphate + 15-cis-Phytoene (R04218, EC 2.5.1.32). Catalysed by 15-cis-phytoene synthase: TZ53_10675.
Step 3: 15-cis-Phytoene <=> 15,9'-dicis-Phytofluene. Reaction R09653.
Step 4: 15,9'-dicis-Phytofluene <=> 9,15,9'-tricis-zeta-Carotene. Reaction R09654.
Step 5: 9,15,9'-tricis-zeta-Carotene <=> 9,9'-dicis-zeta-Carotene. Reaction R09655.
Step 6: 9,9'-dicis-zeta-Carotene <=> 7,9,9'-tricis-Neurosporene. Reaction R09656.
Step 7: 7,9,9'-tricis-Neurosporene <=> 7,9,7',9'-tetracis-Lycopene. Reaction R09658.
Step 8: 7,9,7',9'-tetracis-Lycopene <=> Lycopene. Reaction R07512.
Step 9: From the product of step 2: 15-cis-Phytoene <=> all-trans-Phytofluene. 15-cis-Phytoene + Acceptor <=> all-trans-Phytofluene + Reduced acceptor (R09692, EC 1.3.99.28, 1.3.99.29, 1.3.99.31). Catalysed by phytoene desaturase: TZ53_10665.
Step 10: all-trans-Phytofluene <=> all-trans-zeta-Carotene. all-trans-Phytofluene + Acceptor <=> all-trans-zeta-Carotene + Reduced acceptor (R04787, EC 1.3.99.28, 1.3.99.29, 1.3.99.31). Catalysed by phytoene desaturase: TZ53_10665.
Step 11: all-trans-zeta-Carotene <=> all-trans-Neurosporene. all-trans-zeta-Carotene + Reduced acceptor + Oxygen <=> all-trans-Neurosporene + 2 H2O + Acceptor (R04798, EC 1.3.99.26, 1.3.99.28, 1.3.99.31). Catalysed by phytoene desaturase: TZ53_10665.
Step 12: all-trans-Neurosporene <=> Lycopene. all-trans-Neurosporene + Reduced acceptor + Oxygen <=> Lycopene + Acceptor + 2 H2O (R04800, EC 1.3.99.26, 1.3.99.31). Catalysed by phytoene desaturase: TZ53_10665.

Reaction sequence 8:
Step 1: D-Glucose 1-phosphate <=> ADP-glucose. ATP + D-Glucose 1-phosphate <=> Diphosphate + ADP-glucose (R00948, EC 2.7.7.27). Catalysed by glucose-1-phosphate adenylyltransferase: TZ53_17000.
Step 2: ADP-glucose <=> Amylose. ADP-glucose + Amylose <=> ADP + Amylose (R02421, EC 2.4.1.21). Catalysed by starch synthase: TZ53_17005.
Step 3: Amylose <=> Starch (R02110, EC 2.4.1.18). Catalysed by 1,4-alpha-glucan branching enzyme: TZ53_16995.
Step 4: Starch <=> Maltodextrin. Starch + n H2O <=> (n+1) Maltodextrin (R11261, EC 3.2.1.68). Catalysed by isoamylase: TZ53_06550.
Step 5: Maltodextrin <=> 1-alpha-D-[(1->4)-alpha-D-Glucosyl](n-1)-alpha-D-glucopyranoside (R01824, EC 5.4.99.15). Catalysed by (1->4)-alpha-D-glucan 1-alpha-D-glucosylmutase: TZ53_06565.
Step 6: 1-alpha-D-[(1->4)-alpha-D-Glucosyl](n-1)-alpha-D-glucopyranoside <=> alpha,alpha-Trehalose. 1-alpha-D-[(1->4)-alpha-D-Glucosyl](n-1)-alpha-D-glucopyranoside + H2O <=> alpha,alpha-Trehalose + Maltodextrin (R11256, EC 3.2.1.141). Catalysed by maltooligosyltrehalose trehalohydrolase: TZ53_06555.

Reaction sequence 9:
Step 1: 3-Methyl-2-oxobutanoic acid + Acetyl-CoA <=> alpha-Isopropylmalate. alpha-Isopropylmalate + CoA <=> Acetyl-CoA + 3-Methyl-2-oxobutanoic acid + H2O (R01213, EC 2.3.3.13). Catalysed by 2-isopropylmalate synthase: TZ53_16855.
Step 2: alpha-Isopropylmalate <=> (2R,3S)-3-Isopropylmalate. alpha-Isopropylmalate <=> 2-Isopropylmaleate + H2O (R03968, EC 4.2.1.33). Catalysed by 3-isopropylmalate/(R)-2-methylmalate dehydratase large subunit: TZ53_01100; 3-isopropylmalate/(R)-2-methylmalate dehydratase small subunit: TZ53_01095. Then: (2R,3S)-3-Isopropylmalate <=> 2-Isopropylmaleate + H2O (R04001, EC 4.2.1.33). Catalysed by 3-isopropylmalate/(R)-2-methylmalate dehydratase large subunit: TZ53_01100; 3-isopropylmalate/(R)-2-methylmalate dehydratase small subunit: TZ53_01095.
Step 3: (2R,3S)-3-Isopropylmalate => 4-Methyl-2-oxopentanoate. (2R,3S)-3-Isopropylmalate + NAD+ <=> (2S)-2-Isopropyl-3-oxosuccinate + NADH + H+ (R04426, EC 1.1.1.85). Catalysed by 3-isopropylmalate dehydrogenase: TZ53_16315. Then: 4-Methyl-2-oxopentanoate + CO2 <=> (2S)-2-Isopropyl-3-oxosuccinate (R01652). Non-enzymatic.

Reaction sequence 10:
Step 1: Lycopene <=> gamma-Carotene (R05341, EC 5.5.1.19). Catalysed by lycopene beta-cyclase: TZ53_10660.
Step 2: gamma-Carotene <=> beta-Carotene (R03824, EC 5.5.1.19). Catalysed by lycopene beta-cyclase: TZ53_10660.
Step 3: beta-Carotene <=> beta-Cryptoxanthin. beta-Carotene + 2 Reduced ferredoxin + H+ + Oxygen <=> beta-Cryptoxanthin + 2 Oxidized ferredoxin + H2O (R07558, EC 1.14.15.24). Catalysed by beta-carotene 3-hydroxylase: TZ53_12060.
Step 4: beta-Cryptoxanthin <=> Zeaxanthin. beta-Cryptoxanthin + 2 Reduced ferredoxin + H+ + Oxygen <=> Zeaxanthin + 2 Oxidized ferredoxin + H2O (R07559, EC 1.14.15.24). Catalysed by beta-carotene 3-hydroxylase: TZ53_12060.

Reaction sequence 11:
Step 1: L-Serine <=> O-Acetyl-L-serine. L-Serine + Acetyl-CoA <=> O-Acetyl-L-serine + CoA (R00586, EC 2.3.1.30). Catalysed by serine O-acetyltransferase: TZ53_14275, TZ53_20140.
Step 2: O-Acetyl-L-serine + Hydrogen sulfide <=> L-Cysteine. O-Acetyl-L-serine + Hydrogen sulfide <=> L-Cysteine + Acetate (R00897, EC 2.5.1.47). Catalysed by cysteine synthase: TZ53_00985, TZ53_13685.

Reaction sequence 12 (genes listed for only part of it):
Step 1: GTP <=> 2,5-Diamino-6-(5-phospho-D-ribosylamino)pyrimidin-4(3H)-one. GTP + 4 H2O <=> Formate + 2,5-Diamino-6-(5-phospho-D-ribosylamino)pyrimidin-4(3H)-one + 2 Orthophosphate (R00425, EC 3.5.4.25). Catalysed by GTP cyclohydrolase II: TZ53_04440; 3,4-dihydroxy 2-butanone 4-phosphate synthase / GTP cyclohydrolase II: TZ53_10355.
Step 2: 2,5-Diamino-6-(5-phospho-D-ribosylamino)pyrimidin-4(3H)-one <=> 5-Amino-6-(5'-phosphoribosylamino)uracil. 2,5-Diamino-6-(5-phospho-D-ribosylamino)pyrimidin-4(3H)-one + H2O <=> 5-Amino-6-(5'-phosphoribosylamino)uracil + Ammonia (R03459, EC 3.5.4.26). Catalysed by diaminohydroxyphosphoribosylaminopyrimidine deaminase / 5-amino-6-(5-phosphoribosylamino)uracil reductase: TZ53_10345.
Step 3: 5-Amino-6-(5'-phosphoribosylamino)uracil <=> 5-Amino-6-(5'-phospho-D-ribitylamino)uracil. 5-Amino-6-(5'-phospho-D-ribitylamino)uracil + NADP+ <=> 5-Amino-6-(5'-phosphoribosylamino)uracil + NADPH + H+ (R03458, EC 1.1.1.193). Catalysed by diaminohydroxyphosphoribosylaminopyrimidine deaminase / 5-amino-6-(5-phosphoribosylamino)uracil reductase: TZ53_10345.
Step 4: 5-Amino-6-(5'-phospho-D-ribitylamino)uracil <=> 5-Amino-6-(1-D-ribitylamino)uracil. Reaction R07280.
Step 5: New starting compound: D-Ribulose 5-phosphate <=> L-3,4-Dihydroxybutan-2-one 4-phosphate. D-Ribulose 5-phosphate <=> L-3,4-Dihydroxybutan-2-one 4-phosphate + Formate (R07281, EC 4.1.99.12). Catalysed by 3,4-dihydroxy 2-butanone 4-phosphate synthase / GTP cyclohydrolase II: TZ53_10355.
Step 6: 5-Amino-6-(1-D-ribitylamino)uracil + L-3,4-Dihydroxybutan-2-one 4-phosphate <=> 6,7-Dimethyl-8-(D-ribityl)lumazine. 5-Amino-6-(1-D-ribitylamino)uracil + L-3,4-Dihydroxybutan-2-one 4-phosphate <=> 6,7-Dimethyl-8-(D-ribityl)lumazine + 2 H2O + Orthophosphate (R04457, EC 2.5.1.78). Catalysed by 6,7-dimethyl-8-ribityllumazine synthase: TZ53_10360.
Step 7: 6,7-Dimethyl-8-(D-ribityl)lumazine <=> Riboflavin. 2 6,7-Dimethyl-8-(D-ribityl)lumazine <=> Riboflavin + 5-Amino-6-(1-D-ribitylamino)uracil (R00066, EC 2.5.1.9). Catalysed by riboflavin synthase: TZ53_10350.
Step 8: Riboflavin <=> FMN. ATP + Riboflavin <=> ADP + FMN (R00549, EC 2.7.1.26). Catalysed by riboflavin kinase / FMN adenylyltransferase: TZ53_20235.
Step 9: FMN <=> FAD. ATP + FMN <=> Diphosphate + FAD (R00161, EC 2.7.7.2). Catalysed by riboflavin kinase / FMN adenylyltransferase: TZ53_20235.

Reaction sequence 13 (genes listed for only part of it):
Step 1: L-Glutamate <=> L-Glutamyl-tRNA(Glu). tRNA(Glu) + L-Glutamate + ATP <=> L-Glutamyl-tRNA(Glu) + Diphosphate + AMP (R05578, EC 6.1.1.17). Catalysed by glutamyl-tRNA synthetase: TZ53_10210, TZ53_15175.
Step 2: L-Glutamyl-tRNA(Glu) <=> (S)-4-Amino-5-oxopentanoate. Reaction R04109.
Step 3: (S)-4-Amino-5-oxopentanoate <=> 5-Aminolevulinate. Reaction R02272.
Step 4: 5-Aminolevulinate <=> Porphobilinogen. 2 5-Aminolevulinate <=> Porphobilinogen + 2 H2O (R00036, EC 4.2.1.24). Catalysed by porphobilinogen synthase: TZ53_20035.
Step 5: Porphobilinogen <=> Hydroxymethylbilane. 4 Porphobilinogen + H2O <=> Hydroxymethylbilane + 4 Ammonia (R00084, EC 2.5.1.61). Catalysed by hydroxymethylbilane synthase: TZ53_10230.
Step 6: Hydroxymethylbilane <=> Uroporphyrinogen III. Hydroxymethylbilane <=> Uroporphyrinogen III + H2O (R03165, EC 4.2.1.75). Catalysed by uroporphyrinogen-III synthase: TZ53_10225.
Step 7: Uroporphyrinogen III <=> Coproporphyrinogen III. Uroporphyrinogen III <=> Coproporphyrinogen III + 4 CO2 (R03197, EC 4.1.1.37). Catalysed by uroporphyrinogen decarboxylase: TZ53_04510.
Step 8: Coproporphyrinogen III <=> Protoporphyrinogen IX. Coproporphyrinogen III + Oxygen <=> Protoporphyrinogen IX + 2 CO2 + 2 H2O (R03220, EC 1.3.3.3). Catalysed by coproporphyrinogen III oxidase: TZ53_02365. Alternatively: Coproporphyrinogen III + 2 S-Adenosyl-L-methionine <=> Protoporphyrinogen IX + 2 CO2 + 2 L-Methionine + 2 5'-Deoxyadenosine (R06895, EC 1.3.98.3). Catalysed by oxygen-independent coproporphyrinogen III oxidase: TZ53_07890.
Step 9: Protoporphyrinogen IX => Protoporphyrin. Protoporphyrinogen IX + 3 Acceptor <=> Protoporphyrin + 3 Reduced acceptor (R12605, EC 1.3.99.-). Catalysed by protoporphyrinogen IX oxidase: TZ53_04505.
Step 10: Protoporphyrin <=> Heme. Protoporphyrin + Fe2+ <=> Heme + 2 H+ (R00310, EC 4.98.1.1). Catalysed by protoporphyrin/coproporphyrin ferrochelatase: hemH (TZ53_13735).

Reaction sequence 14 (genes listed for only part of it):
Step 1: D-Glyceraldehyde 3-phosphate + Pyruvate <=> 1-Deoxy-D-xylulose 5-phosphate. Pyruvate + D-Glyceraldehyde 3-phosphate <=> 1-Deoxy-D-xylulose 5-phosphate + CO2 (R05636, EC 2.2.1.7). Catalysed by 1-deoxy-D-xylulose-5-phosphate synthase: TZ53_20205.
Step 2: 1-Deoxy-D-xylulose 5-phosphate <=> 2-C-Methyl-D-erythritol 4-phosphate. 2-C-Methyl-D-erythritol 4-phosphate + NADP+ <=> 1-Deoxy-D-xylulose 5-phosphate + NADPH + H+ (R05688, EC 1.1.1.267). Catalysed by 1-deoxy-D-xylulose-5-phosphate reductoisomerase: TZ53_14975.
Step 3: 2-C-Methyl-D-erythritol 4-phosphate <=> 4-(Cytidine 5'-diphospho)-2-C-methyl-D-erythritol. 2-C-Methyl-D-erythritol 4-phosphate + CTP <=> 4-(Cytidine 5'-diphospho)-2-C-methyl-D-erythritol + Diphosphate (R05633, EC 2.7.7.60). Catalysed by 2-C-methyl-D-erythritol 4-phosphate cytidylyltransferase / 2-C-methyl-D-erythritol 2,4-cyclodiphosphate synthase: ispDF (TZ53_18865).
Step 4: 4-(Cytidine 5'-diphospho)-2-C-methyl-D-erythritol <=> 2-Phospho-4-(cytidine 5'-diphospho)-2-C-methyl-D-erythritol. 4-(Cytidine 5'-diphospho)-2-C-methyl-D-erythritol + ATP <=> 2-Phospho-4-(cytidine 5'-diphospho)-2-C-methyl-D-erythritol + ADP (R05634, EC 2.7.1.148). Catalysed by 4-diphosphocytidyl-2-C-methyl-D-erythritol kinase: TZ53_19170.
Step 5: 2-Phospho-4-(cytidine 5'-diphospho)-2-C-methyl-D-erythritol <=> 2-C-Methyl-D-erythritol 2,4-cyclodiphosphate. 2-Phospho-4-(cytidine 5'-diphospho)-2-C-methyl-D-erythritol <=> 2-C-Methyl-D-erythritol 2,4-cyclodiphosphate + CMP (R05637, EC 4.6.1.12). Catalysed by 2-C-methyl-D-erythritol 4-phosphate cytidylyltransferase / 2-C-methyl-D-erythritol 2,4-cyclodiphosphate synthase: ispDF.
Step 6: 2-C-Methyl-D-erythritol 2,4-cyclodiphosphate <=> 1-Hydroxy-2-methyl-2-butenyl 4-diphosphate. 2-C-Methyl-D-erythritol 2,4-cyclodiphosphate + 2 Reduced ferredoxin <=> 1-Hydroxy-2-methyl-2-butenyl 4-diphosphate + H2O + 2 Oxidized ferredoxin (R08689, EC 1.17.7.1). Catalysed by (E)-4-hydroxy-3-methylbut-2-enyl-diphosphate synthase: TZ53_04475. Alternatively: 1-Hydroxy-2-methyl-2-butenyl 4-diphosphate + H2O + Oxidized flavodoxin <=> 2-C-Methyl-D-erythritol 2,4-cyclodiphosphate + Reduced flavodoxin (R10859, EC 1.17.7.3). Catalysed by (E)-4-hydroxy-3-methylbut-2-enyl-diphosphate synthase: TZ53_04475.
Step 7: 1-Hydroxy-2-methyl-2-butenyl 4-diphosphate <=> Isopentenyl diphosphate. 1-Hydroxy-2-methyl-2-butenyl 4-diphosphate + 2 Reduced ferredoxin + 2 H+ <=> Isopentenyl diphosphate + 2 Oxidized ferredoxin + H2O (R05884, EC 1.17.7.4). Catalysed by 4-hydroxy-3-methylbut-2-en-1-yl diphosphate reductase: ispH (TZ53_01045).
Step 8: Isopentenyl diphosphate <=> Dimethylallyl diphosphate. Reaction R01123.

Reaction sequence 15 (genes listed for only part of it):
Step 1: L-Aspartate <=> 4-Phospho-L-aspartate. Reaction R00480 (TZ53_00370), as in step 1 of reaction sequence 6.
Step 2: 4-Phospho-L-aspartate <=> L-Aspartate 4-semialdehyde. Reaction R02291 (TZ53_18940), as in step 2 of reaction sequence 6.
Step 3: L-Aspartate 4-semialdehyde <=> (2S,4S)-4-Hydroxy-2,3,4,5-tetrahydrodipicolinate. L-Aspartate 4-semialdehyde + Pyruvate <=> (2S,4S)-4-Hydroxy-2,3,4,5-tetrahydrodipicolinate + H2O (R10147, EC 4.3.3.7). Catalysed by 4-hydroxy-tetrahydrodipicolinate synthase: TZ53_02905.
Step 4: (2S,4S)-4-Hydroxy-2,3,4,5-tetrahydrodipicolinate <=> 2,3,4,5-Tetrahydrodipicolinate. 2,3,4,5-Tetrahydrodipicolinate + NAD+ + H2O <=> (2S,4S)-4-Hydroxy-2,3,4,5-tetrahydrodipicolinate + NADH + H+ (R04198, EC 1.17.1.8). Catalysed by 4-hydroxy-tetrahydrodipicolinate reductase: TZ53_19765. Alternatively: 2,3,4,5-Tetrahydrodipicolinate + NADP+ + H2O <=> (2S,4S)-4-Hydroxy-2,3,4,5-tetrahydrodipicolinate + NADPH + H+ (R04199, EC 1.17.1.8). Catalysed by 4-hydroxy-tetrahydrodipicolinate reductase: TZ53_19765.
Step 5: 2,3,4,5-Tetrahydrodipicolinate <=> LL-2,6-Diaminoheptanedioate. Reaction R07613.
Step 6: LL-2,6-Diaminoheptanedioate <=> meso-2,6-Diaminoheptanedioate (R02735, EC 5.1.1.7). Catalysed by diaminopimelate epimerase: TZ53_22010.
Step 7: meso-2,6-Diaminoheptanedioate <=> L-Lysine. meso-2,6-Diaminoheptanedioate <=> L-Lysine + CO2 (R00451, EC 4.1.1.20). Catalysed by diaminopimelate decarboxylase: TZ53_01310, TZ53_15535.

Reaction sequence 16 (genes listed for only part of it):
Step 1: L-Glutamyl-tRNA(Glu) <=> (S)-4-Amino-5-oxopentanoate. Reaction R04109.
Step 2: (S)-4-Amino-5-oxopentanoate <=> 5-Aminolevulinate. Reaction R02272.
Step 3: 5-Aminolevulinate <=> Porphobilinogen. Reaction R00036 (TZ53_20035), as in step 4 of reaction sequence 13.
Step 4: Porphobilinogen <=> Hydroxymethylbilane. Reaction R00084 (TZ53_10230), as in step 5 of reaction sequence 13.
Step 5: Hydroxymethylbilane <=> Uroporphyrinogen III. Reaction R03165 (TZ53_10225), as in step 6 of reaction sequence 13.
Step 6: Uroporphyrinogen III <=> Precorrin 2. 2 S-Adenosyl-L-methionine + Uroporphyrinogen III <=> 2 S-Adenosyl-L-homocysteine + Precorrin 2 (R03194, EC 2.1.1.107). Catalysed by uroporphyrin-III C-methyltransferase / precorrin-2 dehydrogenase / sirohydrochlorin ferrochelatase: TZ53_01305; uroporphyrin-III C-methyltransferase: TZ53_01235, TZ53_15745.
Step 7: Precorrin 2 <=> Sirohydrochlorin. Precorrin 2 + NAD+ <=> Sirohydrochlorin + NADH + H+ (R03947, EC 1.3.1.76). Catalysed by uroporphyrin-III C-methyltransferase / precorrin-2 dehydrogenase / sirohydrochlorin ferrochelatase: TZ53_01305.
Step 8: Sirohydrochlorin <=> Siroheme. Siroheme + 2 H+ <=> Fe2+ + Sirohydrochlorin (R02864, EC 4.99.1.4). Catalysed by uroporphyrin-III C-methyltransferase / precorrin-2 dehydrogenase / sirohydrochlorin ferrochelatase: TZ53_01305.

Reaction sequence 17 (genes listed for only part of it):
Step 1: Chorismate <=> 4-Hydroxybenzoate. Reaction R01302.

The pathway described above: Biosynthesis of secondary metabolites - Sphingobium sp. YBL2
KEGG pathway syb01110
Class: Pathway map
